One subsystem of Gut microbiome atlas model msp_1139, a genome-scale metabolic model of [Clostridium] sp. CAG:389 (metagenomic species pangenome msp_1139): 3 reactions.
The model file names no subsystems; reactions are grouped by the subsystem or pathway that their identifiers have in BiGG, VMH, KEGG or MetaCyc, so a group may be only a fragment of its pathway.

- NAD + CoA + Acetaldehyde => NADH + Acetyl-CoA + H+ in the cytosol. acetaldehyde:NAD+ oxidoreductase (CoA-acetylating) (EC 1.2.1.10), no gene assigned.
- CoA + 3-Oxoadipyl-CoA => Acetyl-CoA + Succinyl-CoA in the cytosol. Succinyl-CoA:acetyl-CoA C-acyltransferase (EC 2.3.1.16, 2.3.1.174), no gene assigned.
- S-Adenosyl-L-methionine + Caffeoyl-CoA => S-Adenosyl-homocysteine + H+ + Feruloyl-CoA in the cytosol. S-Adenosyl-L-methionine:caffeoyl-CoA 3-O-methyltransferase (EC 2.1.1.104), no gene assigned.

Subsystem: Phenylalanine metabolism